One subsystem of 35790.36 (emmamglass/PATHGENN), a genome-scale metabolic model of Rickettsia japonica: 3 reactions and 1 gene.
The model file names no subsystems; reactions are grouped by the subsystem or pathway that their identifiers have in BiGG, VMH, KEGG or MetaCyc, so a group may be only a fragment of its pathway.

reaction | equation | compartment | EC | gene rule | PMID
(-)-Limonene,NADPH:oxygen oxidoreductase (6-hydroxylating) | Limonene + NADPH + O2 + H+ => (-)-trans-Carveol + H2O + NADP | cytosol | 1.14.13.48 | ag:AAC25032 | -
Carveol Dehydrogenase | NADP + (-)-trans-Carveol <=> Carvol + NADPH + H+ | cytosol | 1.1.1.243 | ag:AAC25032 | -
(-)-Limonene,NADPH:oxygen oxidoreductase (7-hydroxylating) | NADPH + O2 + H+ + Limonene => Perillyl alcohol + H2O + NADP | cytosol | 1.14.13.49 | ag:AAC25032 | -

Subsystem: Monoterpenoid biosynthesis